Methane metabolism in Helicobacter pylori Hp P 2
Subsystem of AGORA2 Helicobacter pylori Hp P 2, a genome-scale metabolic model of Helicobacter pylori Hp P 2, version 2.01. It holds 3 reactions and 2 genes.
Reactions are grouped by the subsystem they have in other AGORA2 strains.

1. alpha,beta-Dihydroxyethyl-TPP:formaldehyde glycolaldehydetransferase (FALDGAT)
   alpha,beta-Dihydroxyethyl-ThDP + formaldehyde <-> glycerone + proton + Thiamine diphosphate  (cytoplasm)
   Genes: WP_001895574.1

2. D-Xylulose-5-phosphate:formaldehyde glycolaldehydetransferase (X5PGAT)
   formaldehyde + D-xylulose 5-phosphate(2-) <-> glycerone + Glyceraldehyde 3-phosphate  (cytoplasm)
   Genes: WP_001895574.1

3. 5,10-Methylenetetrahydromethanopterin: NADP+ Oxidoreductase (MTHMOR)
   5,10-Methylenetetrahydromethanopterin + Nicotinamide adenine dinucleotide phosphate <-> 5,10-Methenyl-5,6,7,8-tetrahydromethanopterin + Nicotinamide adenine dinucleotide phosphate - reduced  (cytoplasm)
   Genes: WP_001169397.1

Genes: WP_001895574.1, WP_001169397.1